One subsystem of GCA_000010425.1 (dienerlab/2026_strain_course), a genome-scale metabolic model of an organism or community that the file does not name: 23 reactions and 5 genes.

reaction | equation | compartment | EC | gene rule | PMID
Ethanol:NAD+ oxidoreductase | NAD + Ethanol <-> H+ + NADH + Acetaldehyde | cytosol | 1.1.1.1 | AP009256_1_330 or AP009256_1_414 | -
Acetaldehyde:NAD+ oxidoreductase | H2O + NAD + Acetaldehyde -> 2 H+ + NADH + Acetate | cytosol | 1.2.1.3 | AP009256_1_330 | -
3-aminopropanal:NAD+ oxidoreductase | 2 H+ + NADH + beta-Alanine <-> H2O + NAD + 3-Aminopropanal | cytosol | 1.2.1.3 | AP009256_1_330 | -
Glycerol:NAD+ oxidoreductase | NAD + Glycerol <-> H+ + NADH + D-Glyceraldehyde | cytosol | 1.1.1.1 | AP009256_1_1184 or AP009256_1_1451 or AP009256_1_330 or AP009256_1_414 or AP009256_1_906 | -
Retinol:NAD+ oxidoreductase | NAD + Retinol <-> H+ + NADH + Retinal | cytosol | 1.1.1.1 | AP009256_1_330 or AP009256_1_414 | -
(R)-Mevalonate:NAD+ oxidoreductase | NADH + Mevaldate -> NAD + Mevalonic acid | cytosol | 1.1.1.1 | AP009256_1_330 or AP009256_1_414 | -
Propane-1,3-diol:NAD+ 1-oxidoreductase | H+ + NADH + Propanal <-> NAD + Optal | cytosol | 1.1.1.1 | AP009256_1_330 or AP009256_1_414 | -
Phenylethylalcohol:NAD+ oxidoreductase | NAD + 2-phenylethanol <-> H+ + NADH + alpha-Tolualdehyde | cytosol | 1.1.1.1 | AP009256_1_330 or AP009256_1_414 | -
3,4-Dihydroxyphenylacetaldehyde:NAD+ oxidoreductase | H2O + NAD + Protocatechuatealdehyde <-> 2 H+ + NADH + Homoprotocatechuate | cytosol | 1.2.1.3 | AP009256_1_330 | -
4-Hydroxyphenylethanol:NAD+ oxidoreductase | NAD + Tyrosol <-> H+ + NADH + 4-Hydroxyphenylacetaldehyde | cytosol | 1.1.1.1 | AP009256_1_330 or AP009256_1_414 | -
rxn03282 | NAD + 5beta-Cholestane-3alpha,7alpha,26-triol <-> H+ + NADH + 3alpha,7alpha-Dihydroxy-5beta-cholestan-26-al | cytosol | 1.1.1.1 | AP009256_1_330 or AP009256_1_414 | -
3,4-Dihydroxyphenylethyleneglycol:NAD+ oxidoreductase | NAD + 3,4-Dihydroxyphenylethyleneglycol <-> H+ + NADH + 3,4-Dihydroxymandelaldehyde | cytosol | 1.1.1.1 | AP009256_1_330 or AP009256_1_414 | -
3,4-Dihydroxymandelaldehyde:NAD+ oxidoreductase | H2O + NAD + 3,4-Dihydroxymandelaldehyde <-> 2 H+ + NADH + Dihydroxymandelic acid | cytosol | 1.2.1.3 | AP009256_1_330 | -
3-Methoxy-4-hydroxyphenylglycolaldehyde:NAD+ oxidoreductase | H2O + NAD + 3-Methoxy-4-hydroxyphenylglycolaldehyde <-> 2 H+ + NADH + Vanillylmandelic acid | cytosol | 1.2.1.3 | AP009256_1_330 | -
3-Methylbutanol:NAD(P) oxidoreductase | NAD + Isoamyl alcohol <-> H+ + NADH + 3-Methylbutanal | cytosol | 1.1.1.1 | AP009256_1_330 or AP009256_1_414 | -
1-hydroxymethylnaphthalene:NAD+ oxidoreductase | NAD + 1-Naphthalenemethanol <-> H+ + NADH + 1-Naphthaldehyde | cytosol | 1.1.1.1 | AP009256_1_330 or AP009256_1_414 | -
(2-naphthyl)methanol:NAD+ oxidoreductase | NAD + (2-Naphthyl)methanol <-> H+ + NADH + 2-Naphthaldehyde | cytosol | 1.1.1.1 | AP009256_1_330 or AP009256_1_414 | -
Trichloroethanol:NAD+ oxidoreductase | H+ + NADH + Chloral hydrate -> H2O + NAD + Trichloroethanol | cytosol | 1.1.1.1 | AP009256_1_330 or AP009256_1_414 | -
alcophosphamide:NAD+ oxidoreductase | H+ + NADH + Aldophosphamide <-> NAD + Alcophosphamide | cytosol | 1.1.1.1 | AP009256_1_330 or AP009256_1_414 | -
2-phenyl-1,3-propanediol monocarbamate:NAD+ oxidoreductase | NAD + 2-Phenyl-1,3-propanediol monocarbamate <-> H+ + NADH + 3-Carbamoyl-2-phenylpropionaldehyde | cytosol | 1.1.1.1 | AP009256_1_330 or AP009256_1_414 | -
4-hydroxy-5-phenyltetrahydro-1,3-oxazin-2-one:NAD+ oxidoreductase | NAD + 4-Hydroxy-5-phenyltetrahydro-1,3-oxazin-2-one <-> H+ + NADH + 5-Phenyl-1,3-oxazinane-2,4-dione | cytosol | 1.1.1.1 | AP009256_1_330 or AP009256_1_414 | -
trans-3-Chloro-2-propene-1-ol:NAD+ oxidoreductase | NAD + trans-3-Chloro-2-propene-1-ol <-> H+ + NADH + 3-Chloroallyl aldehyde | cytosol | 1.1.1.1 | AP009256_1_330 or AP009256_1_414 | -
cis-3-Chloro-2-propene-1-ol:NAD+ oxidoreductase | NAD + cis-3-Chloro-2-propene-1-ol <-> H+ + NADH + cis-3-Chloroallyl aldehyde | cytosol | 1.1.1.1 | AP009256_1_330 or AP009256_1_414 | -

Subsystem: L-tryptophan degradation V (side chain pathway)